Cardiolipin Biosynthesis CL(15:0/a-17:0/i-18:0/i-18:0) (SMP0300783)

Organism: Mus musculus
Category: Metabolite Pathway / Metabolic

Summary
Cardiolipin (CL) is an important component of the inner mitochondrial membrane where it constitutes about 20% of the total lipid composition. It is essential for the optimal function of numerous enzymes that are involved in mitochondrial energy metabolism (Wikipedia). Cardiolipin biosynthesis occurs mainly in the mitochondria, but there also exists an alternative synthesis route for CDP-diacylglycerol that takes place in the endoplasmic reticulum. This second route may supplement this pathway. All membrane-localized enzymes are coloured dark green in the image. First, dihydroxyacetone phosphate (or glycerone phosphate) from glycolysis is used by the cytosolic enzyme glycerol-3-phosphate dehydrogenase [NAD(+)] to synthesize sn-glycerol 3-phosphate. Second, the mitochondrial outer membrane enzyme glycerol-3-phosphate acyltransferase esterifies an acyl-group to the sn-1 position of sn-glycerol 3-phosphate to form 1-acyl-sn-glycerol 3-phosphate (lysophosphatidic acid or LPA). Third, the enzyme 1-acyl-sn-glycerol-3-phosphate acyltransferase converts LPA into phosphatidic acid (PA or 1,2-diacyl-sn-glycerol 3-phosphate) by esterifying an acyl-group to the sn-2 position of the glycerol backbone. PA is then transferred to the inner mitochondrial membrane to continue cardiolipin synthesis. Fourth, magnesium-dependent phosphatidate cytidylyltransferase catalyzes the conversion of PA into CDP-diacylglycerol. Fifth, CDP-diacylglycerol--glycerol-3-phosphate 3-phosphatidyltransferase synthesizes phosphatidylglycerophosphate (PGP). Sixth, phosphatidylglycerophosphatase and protein-tyrosine phosphatase dephosphorylates PGP to form phosphatidylglycerol (PG). Last, cardiolipin synthase catalyzes the synthesis of cardiolipin by transferring a phosphatidyl group from a second CDP-diacylglycerol to PG. It requires a divalent metal cation cofactor.

Reactions among these elements
1. Dihydroxyacetone phosphate + NADH => Glycerol 3-phosphate + NAD; catalysed by Glycerol-3-phosphate dehydrogenase [NAD(+)], cytoplasmic (Gpd1)
2. CDP-DG(15:0/15:0) + Glycerol 3-phosphate => PGP(15:0/15:0) + Cytidine monophosphate; catalysed by CDP-diacylglycerol--glycerol-3-phosphate 3-phosphatidyltransferase, mitochondrial

Proteins
Glycerol-3-phosphate dehydrogenase [NAD(+)], cytoplasmic (Gpd1, P13707); Glycerol-3-phosphate dehydrogenase [NAD(+)], cytoplasmic (Gpd1, Q5DTS5); 1-Acyl-sn-glycerol-3-phosphate acyltransferase epsilon (Agpat5, Q9D1E8); 1-acyl-sn-glycerol-3-phosphate acyltransferase epsilon (Agpat5, Q8CGN6); Phosphatidate cytidylyltransferase 2 (Cds2, Q99L43); Phosphatidate cytidylyltransferase 2 (Cds2, Q6NSU1); CDP-diacylglycerol--glycerol-3-phosphate 3-phosphatidyltransferase, mitochondrial (Pgs1, Q8BHF7); CDP-diacylglycerol--glycerol-3-phosphate 3-phosphatidyltransferase, mitochondrial (Pgs1, Q8R4R7); Phosphatidylglycerophosphatase and protein-tyrosine phosphatase 1 (Ptpmt1, Q66GT5); Phosphatidylglycerophosphatase and protein-tyrosine phosphatase 1 (Ptpmt1, Q9D622); Glycerol-3-phosphate acyltransferase; Cardiolipin synthase

Genes in the diagram
Gpam, Crls1

Metabolites
CDP-DG(15:0/15:0); Coenzyme A; Cytidine monophosphate; Cytidine triphosphate; Dihydroxyacetone phosphate; Glycerol 3-phosphate; Hydrogen Ion; LysoPA(15:0/0:0); NAD; NADH; Oleoyl-CoA; PA(15:0/15:0); PG(16:0/16:0); PGP(15:0/15:0); Phosphate; Pyrophosphate; Tetradecanoyl-CoA ; Water

References
PMID 3027100, PMID 3755721, PMID 3015943, PMID 1721057, PMID 16682971, PMID 16141072